Cardiolipin Biosynthesis CL(10:0/13:0/14:0/15:0) (SMP0176990, PW178682)

Organism: Homo sapiens
Category: Metabolic

Description:
Cardiolipin (CL) is an important component of the inner mitochondrial membrane where it constitutes about 20% of the total lipid composition. It is essential for the optimal function of numerous enzymes that are involved in mitochondrial energy metabolism (Wikipedia). Cardiolipin biosynthesis occurs mainly in the mitochondria, but there also exists an alternative synthesis route for CDP-diacylglycerol that takes place in the endoplasmic reticulum. This second route may supplement this pathway. All membrane-localized enzymes are coloured dark green in the image. First, dihydroxyacetone phosphate (or glycerone phosphate) from glycolysis is used by the cytosolic enzyme glycerol-3-phosphate dehydrogenase [NAD(+)] to synthesize sn-glycerol 3-phosphate. Second, the mitochondrial outer membrane enzyme glycerol-3-phosphate acyltransferase esterifies an acyl-group to the sn-1 position of sn-glycerol 3-phosphate to form 1-acyl-sn-glycerol 3-phosphate (lysophosphatidic acid or LPA). Third, the enzyme 1-acyl-sn-glycerol-3-phosphate acyltransferase converts LPA into phosphatidic acid (PA or 1,2-diacyl-sn-glycerol 3-phosphate) by esterifying an acyl-group to the sn-2 position of the glycerol backbone. PA is then transferred to the inner mitochondrial membrane to continue cardiolipin synthesis. Fourth, magnesium-dependent phosphatidate cytidylyltransferase catalyzes the conversion of PA into CDP-diacylglycerol. Fifth, CDP-diacylglycerol--glycerol-3-phosphate 3-phosphatidyltransferase synthesizes phosphatidylglycerophosphate (PGP). Sixth, phosphatidylglycerophosphatase and protein-tyrosine phosphatase dephosphorylates PGP to form phosphatidylglycerol (PG). Last, cardiolipin synthase catalyzes the synthesis of cardiolipin by transferring a phosphatidyl group from a second CDP-diacylglycerol to PG. It requires a divalent metal cation cofactor.

Proteins:
Glycerol-3-phosphate dehydrogenase [NAD(+)], cytoplasmic (GPD1, P21695); 1-Acyl-sn-glycerol-3-phosphate acyltransferase epsilon (AGPAT5, Q9NUQ2); Phosphatidate cytidylyltransferase 2 (CDS2, O95674); CDP-diacylglycerol--glycerol-3-phosphate 3-phosphatidyltransferase, mitochondrial (PGS1, Q32NB8); Phosphatidylglycerophosphatase and protein-tyrosine phosphatase 1 (PTPMT1, Q8WUK0); Cardiolipin synthase (CRLS1, Q9UJA2); Glycerol-3-phosphate acyltransferase

Genes in the diagram:
GPAM

Metabolites:
CDP-DG(14:0/15:0); Coenzyme A; Cytidine monophosphate; Cytidine triphosphate; Decanoyl-CoA; Dihydroxyacetone phosphate; Glycerol 3-phosphate; Hydrogen Ion; LysoPA(10:0/0:0); NAD; NADH; PA(10:0/13:0); PG(16:0/16:0); Phosphate; Pyrophosphate; Tridecanoyl-CoA; Water

Reactions among these elements:
1. Dihydroxyacetone phosphate + NADH => Glycerol 3-phosphate + NAD; catalysed by Glycerol-3-phosphate dehydrogenase [NAD(+)], cytoplasmic (GPD1)
2. Decanoyl-CoA + Glycerol 3-phosphate => Coenzyme A + LysoPA(10:0/0:0); catalysed by Glycerol-3-phosphate acyltransferase (GPAM), glycerol-3-phosphate acyltransferase
3. LysoPA(10:0/0:0) + Tridecanoyl-CoA => Coenzyme A + PA(10:0/13:0); catalysed by 1-Acyl-sn-glycerol-3-phosphate acyltransferase epsilon

References:
PMID 16678169, PMID 21173190, PMID 22409430, PMID 18238778, PMID 16460752, PMID 24549054, PMID 7772607, PMID 14702039, PMID 17974005